One subsystem of Path2Models BMID000000141100, a genome-scale metabolic model of Dickeya dadantii (strain Ech703): 1 reaction and 1 gene.
The model assigns no subsystems; reactions are grouped by the KEGG pathway of their KEGG reaction, so a group may be only a fragment of its pathway. Arrows are two-way because the pipeline did not curate directions.

- Dimethylallyl diphosphate + polynucleotide <-> diphosphate(3-) + tRNA containing 6-isopentenyladenosine in the intracellular. delta2-isopentenyl-diphosphate:tRNA isopentenyltransferase (EC 2.5.1.75, 2.5.1.8), encoded by Dd703_0534.

Subsystem: Zeatin biosynthesis